Recon4_OVCA (SysBioChalmers/EnzymeConstrained_humanModels): Drug metabolism (part 2 of 2)
Organism: Homo sapiens
225 reactions and 46 genes.

- 3-keto-5,6,-dihydroxy-pravastatin [cytosol] <-> 3-keto-5,6,-dihydroxy-pravastatin [extracellular]. exit of 3-keto-5,6,-dihydroxy-pravastatin into hepatic vein, no gene assigned. PMID 1680649, 11192473, 9804052, 16714062, 18563955.
- ATP [cytosol] + H2O [cytosol] + 5,6-epoxy-3-alpha-iso-pravastatin [cytosol] -> ADP [cytosol] + H+ [cytosol] + Pi [cytosol] + 5,6-epoxy-3-alpha-iso-pravastatin [extracellular]. efflux of 5,6-epoxy-3-alpha-iso-pravastatin into bile, encoded by ABCC2 or ABCB11 or ABCG2. PMID 16714062, 17177112.
- 5,6-epoxy-3-alpha-iso-pravastatin [cytosol] <-> 5,6-epoxy-3-alpha-iso-pravastatin [extracellular]. exit of 5,6-epoxy-3-alpha-iso-pravastatin into hepatic vein, no gene assigned. PMID 1680649, 11192473, 9804052, 16714062, 18563955.
- H2O + 6'-beta-carboxy-simvastatin-lactone form -> H+ + 6'-beta-carboxy-simvastatin-acid form in the cytosol. conversion of 6-beta-carboxy simvastatin lactone to acid form (EC 3.1.1.2), encoded by PON3. PMID 1976071, 9321523.
- H2O + 6'-beta-hydroxy-methyl-simvastatin-lactone form -> H+ + 6'-beta-hydroxy-methyl-simvastatin-acid form in the cytosol. conversion of 6-beta-hydroxy-methyl simvastatin lactone to acid form (EC 3.1.1.2), encoded by PON3. PMID 1976071, 9321523.
- ATP [cytosol] + H2O [cytosol] + 7-hydroxy-3-alpha-iso-pravastatin [cytosol] -> ADP [cytosol] + H+ [cytosol] + Pi [cytosol] + 7-hydroxy-3-alpha-iso-pravastatin [extracellular]. efflux of 7-hydroxy-3-alpha-iso-pravastatin into bile, encoded by ABCC2 or ABCB11 or ABCG2. PMID 16714062, 17177112.
- 7-hydroxy-3-alpha-iso-pravastatin [cytosol] <-> 7-hydroxy-3-alpha-iso-pravastatin [extracellular]. exit of 7-hydroxy-3-alpha-iso-pravastatin into hepatic vein, no gene assigned. PMID 1680649, 11192473, 9804052, 16714062, 18563955.
- H+ [extracellular] + allopurinol [extracellular] -> H+ [cytosol] + allopurinol [cytosol]. uptake of allopurinol by the enterocytes, encoded by SLC28A3. PMID 17655371.
- H2O + O2 + allopurinol -> H2O2 + oxypurinol in the cytosol. oxidation of allopurinol to oxypurinol in hepatocytes (EC 1.17.3.2, 1.2.3.1), encoded by AOX1 or XDH. PMID 17655371.
- oxypurinol [extracellular] <-> oxypurinol [cytosol]. uptake of oxypurinol by hepatocytes, encoded by SLC22A7. PMID 17655371.
- allopurinol [extracellular] <-> allopurinol [cytosol]. uptake of allopurinol by the hepatocytes, encoded by SLC22A7. PMID 17655371.
- Na+ [extracellular] + allopurinol [extracellular] -> Na+ [cytosol] + allopurinol [cytosol]. uptake of allopurinol by the enterocytes, encoded by SLC28A2 or SLC28A1 or SLC28A3. PMID 14625347, 17722647.
- cerivastatin-M1 [cytosol] <-> cerivastatin-M1 [extracellular]. exit of cerivastatin-M1 into hepatic vein, no gene assigned. PMID 10976657.
- ATP [cytosol] + H2O [cytosol] + cerivastatin-M1 [cytosol] -> ADP [cytosol] + H+ [cytosol] + Pi [cytosol] + cerivastatin-M1 [extracellular]. efflux of cerivastatin-M1 into bile, encoded by ABCG2.
- ATP [cytosol] + H2O [cytosol] + cerivastatin-M23 [cytosol] -> ADP [cytosol] + H+ [cytosol] + Pi [cytosol] + cerivastatin-M23 [extracellular]. efflux of cerivastatin-M23 into bile, encoded by ABCG2.
- cerivastatin-M23 [cytosol] <-> cerivastatin-M23 [extracellular]. exit of cerivastatin-M23 into hepatic vein, no gene assigned. PMID 10976657.
- Gliclazide [extracellular] <-> Gliclazide [cytosol]. uptake of gliclazide into enterocytes, no gene assigned. PMID 18844675, 1794262.
- Gliclazide [cytosol] <-> Gliclazide [endoplasmic reticulum]. GLZitr, no gene assigned.
- H+ + NADPH + O2 + Gliclazide -> H2O + NADP+ + 6-beta-OH-gliclazide in the endoplasmic reticulum. oxidation of gliclazide to 6-beta-OH-gliclazide in hepatocytes (EC 1.14.13.-, 1.14.14.1), encoded by CYP2D6 or CYP2C9 or CYP2C8. PMID 18204476, 1794262, 17517049, 8825191, 3984386.
- H+ + NADPH + O2 + Gliclazide -> H2O + NADP+ + 7-beta-OH-gliclazide in the endoplasmic reticulum. oxidation of gliclazide to 7-beta-OH-gliclazide in hepatocytes (EC 1.14.13.-, 1.14.14.1), encoded by CYP2C9 or CYP2C8. PMID 18204476, 1794262, 17517049, 8825191, 3984386.
- H+ + NADPH + O2 + Gliclazide -> H2O + NADP+ + Methyl-hydroxy-gliclazide in the endoplasmic reticulum. oxidation of gliclazide to methyl-hydroxy-gliclazide in hepatocytes (EC 1.14.13.-, 1.14.14.1), encoded by CYP2C18 or CYP2C9. PMID 18204476, 1794262, 17517049, 8825191, 3984386.
- ibuprofen-R [extracellular] <-> ibuprofen-R [cytosol]. passive diffusion of ibuprofen_R, no gene assigned. PMID 20726987.
- ATP + CoA + ibuprofen-R -> AMP + PPi + ibuprofen-CoA-R form in the cytosol. thioesterification of ibuprofen_R in hepatocytes (EC 6.2.1.3), encoded by ACSL1. PMID 10725307, 1859831, 8381432, 18988084.
- ibuprofen-CoA-R form <-> ibuprofen-CoA-S form in the cytosol. chiral conversion of R to S form of iburpofen in hepatocytes (EC 5.1.99.4), encoded by AMACR. PMID 8381432, 19949916.
- H2O + ibuprofen-CoA-S form -> CoA + H+ + ibuprofen-S in the cytosol. hydrolysis of ibuprofen-CoA in hepatocytes (EC 3.1.2.2, 3.1.2.27, 3.1.2.-), encoded by ACOT8 or ACOT2 or ACOT4 or ACOT11. PMID 9299485.
- ibuprofen-S [cytosol] <-> ibuprofen-S [endoplasmic reticulum]. IBUP Sitr, no gene assigned.
- UDP-glucuronate + ibuprofen-S -> UDP + ibuprofen acyl glucuronide in the endoplasmic reticulum. glucuronidation of ibuprofen in hepatocytes (EC 2.4.1.17), encoded by UGT2B7. PMID 21862693, 11154740, 10836148, 20926620.
- H+ + NADPH + O2 + ibuprofen-S -> H2O + NADP+ + 1-hydroxy S-ibuprofen in the endoplasmic reticulum. oxidation of S-ibuprofen to 1-hydroxy ibuprofen (EC 1.14.13.-), encoded by CYP2C9. PMID 12296989.
- UDP-glucuronate + 1-hydroxy S-ibuprofen -> UDP + 1-hydroxy S-ibuprofen-glucuronide in the endoplasmic reticulum. glucuronidation of 1-hydroxy ibuprofen (EC 2.4.1.17), encoded by UGT2B7. PMID 9515184.
- H+ + NADPH + O2 + ibuprofen-S -> H2O + NADP+ + 2-hydroxy-S-ibuprofen in the endoplasmic reticulum. oxidation of S-ibuprofen to 2-hydroxy-ibuprofen in heaptocytes (EC 1.14.13.-, 1.14.14.1), encoded by CYP2C9 or CYP2C8 or CYP3A4. PMID 9296349, 12296989, 18787056.
- UDP-glucuronate + 2-hydroxy-S-ibuprofen -> UDP + 2-hydroxy S-ibuprofen-glucuronide in the endoplasmic reticulum. glucuronidation of S-2-hydroxy ibuprofen (EC 2.4.1.17), encoded by UGT2B7. PMID 9515184.
- H+ + NADPH + O2 + ibuprofen-S -> H2O + NADP+ + 3-hydroxy S-ibuprofen in the endoplasmic reticulum. oxidation of S-ibuprofen to 3-hydroxy-ibuprofen in heaptocytes (EC 1.14.13.-, 1.14.14.1), encoded by CYP2C9 or CYP2C8 or CYP3A4. PMID 9296349, 18787056.
- UDP-glucuronate + 3-hydroxy S-ibuprofen -> UDP + 3-hydroxy S-ibuprofen-glucuronide in the endoplasmic reticulum. glucuronidation of S-3-hydroxy ibuprofen (EC 2.4.1.17), encoded by UGT2B7. PMID 9515184.
- 3-hydroxy S-ibuprofen [endoplasmic reticulum] <-> 3-hydroxy S-ibuprofen [cytosol]. 3HIBUP Sitr, no gene assigned.
- O2 + 3-hydroxy S-ibuprofen -> H+ + H2O + S-carboxy ibuprofen in the cytosol. oxidation of S-3-hydroxy ibuprofen to S-carboxy ibuprofen (EC 1.14.13.-), encoded by CYP2C9. PMID 9515184, 12296989, 9296349.
- S-carboxy ibuprofen [cytosol] <-> S-carboxy ibuprofen [endoplasmic reticulum]. CARIBUP Sitr, no gene assigned.
- UDP-glucuronate + S-carboxy ibuprofen -> UDP + S-carboxy ibuprofen glucuronide in the endoplasmic reticulum. glucuronidation of S-carboxy ibuprofen (EC 2.4.1.17), encoded by UGT2B7. PMID 9515184.
- ibuprofen-R [cytosol] <-> ibuprofen-R [endoplasmic reticulum]. IBUP Ritr, no gene assigned.
- H+ + NADPH + O2 + ibuprofen-R -> H2O + NADP+ + 2-hydroxy-R-ibuprofen in the endoplasmic reticulum. oxidation of R-ibuprofen to 2-hydroxy-ibuprofen in heaptocytes (EC 1.14.13.-, 1.14.14.1), encoded by CYP2C9 or CYP2C8 or CYP3A4. PMID 9296349, 18787056.
- H+ + NADPH + O2 + ibuprofen-R -> H2O + NADP+ + 3-hydroxy R-ibuprofen in the endoplasmic reticulum. oxidation of R-ibuprofen to 3-hydroxy-ibuprofen in heaptocytes (EC 1.14.13.-, 1.14.14.1), encoded by CYP2C9 or CYP2C8 or CYP3A4. PMID 9296349, 18787056.
- 3-hydroxy R-ibuprofen [endoplasmic reticulum] <-> 3-hydroxy R-ibuprofen [cytosol]. 3HIBUP Ritr, no gene assigned.
- O2 + 3-hydroxy R-ibuprofen -> H+ + H2O + R-carboxy ibuprofen in the cytosol. oxidation of R-3-hydroxy ibuprofen to R-carboxy ibuprofen (EC 1.14.13.-), encoded by CYP2C9. PMID 9515184, 12296989, 9296349.
- ATP [cytosol] + H2O [cytosol] + N-desmethyl-rosuvastatin [cytosol] -> ADP [cytosol] + H+ [cytosol] + Pi [cytosol] + N-desmethyl-rosuvastatin [extracellular]. efflux of N-desmethyl-rosuvastatin into bile, encoded by ABCG2.
- H+ + NADPH + O2 + acid metabolite of nifedipine -> H2O + NADP+ + hydroxy metabolite of nifedipine in the endoplasmic reticulum. oxidation of acid metabolite of nifedipine in hepatocytes (EC 1.14.13.-, 1.14.14.1), encoded by CYP3A5 or CYP3A4. PMID 3203042, 12814972, 3609112.
- ATP [cytosol] + H2O [cytosol] + pitavastatin-M3 [cytosol] -> ADP [cytosol] + H+ [cytosol] + Pi [cytosol] + pitavastatin-M3 [extracellular]. efflux of pitavastatin-M3 into bile, encoded by ABCG2.
- ATP [cytosol] + H2O [cytosol] + pravastatin glucuronide [cytosol] -> ADP [cytosol] + H+ [cytosol] + Pi [cytosol] + pravastatin glucuronide [extracellular]. efflux of pravastatin glucuronide into bile, encoded by ABCC2 or ABCB11 or ABCG2. PMID 16714062, 17177112.
- pravastatin glucuronide [cytosol] <-> pravastatin glucuronide [extracellular]. exit of pravastatin glucuronide into hepatic vein, no gene assigned. PMID 1680649, 11192473, 9804052, 16714062, 18563955.
- ATP [cytosol] + H2O [cytosol] + rosuvastatin-5S-lactone [cytosol] -> ADP [cytosol] + H+ [cytosol] + Pi [cytosol] + rosuvastatin-5S-lactone [extracellular]. efflux of rosuvastatin-5S-lactone into bile, encoded by ABCG2.
- 2 H2O + rosuvastatin-5S-lactone -> 2 H+ + rosuvastatin in the cytosol. conversion of lactone to open acid form of rosuvastatin (EC 3.1.1.81), encoded by PON3. PMID 14693307, 11256847, 22108655, 11950779, 15801541.
- ATP [cytosol] + H2O [cytosol] + triol metabolite of pravastatin [cytosol] -> ADP [cytosol] + H+ [cytosol] + Pi [cytosol] + triol metabolite of pravastatin [extracellular]. efflux of triol metabolite of pravastatin into bile, encoded by ABCC2 or ABCB11 or ABCG2. PMID 16714062, 17177112.
- triol metabolite of pravastatin [cytosol] <-> triol metabolite of pravastatin [extracellular]. exit of triol metabolite of pravastatin into hepatic vein, no gene assigned. PMID 1680649, 11192473, 9804052, 16714062, 18563955.
- Torasemide [cytosol] <-> Torasemide [endoplasmic reticulum]. TMDitr, no gene assigned.
- H+ + NADPH + O2 + Torasemide -> H2O + NADP+ + Torasemide-M1 in the endoplasmic reticulum. tolyl methylhydroxylation of torasemide in hepatocytes (EC 1.14.13.-), encoded by CYP2C9. PMID 7891318, 9474471, 15592327, 16969365, 19442083.
- O2 + Torasemide-M1 -> H+ + H2O + Torasemide-M5 in the endoplasmic reticulum. oxidation of torasemide-M1 to M5 in hepatocytes (EC 1.14.13.-), encoded by CYP2C9. PMID 7891318, 9474471, 15592327, 16969365, 19442083.
- acid metabolite of nifedipine [endoplasmic reticulum] <-> acid metabolite of nifedipine [cytosol]. NFDACitr, no gene assigned.
- acid metabolite of nifedipine [cytosol] <-> acid metabolite of nifedipine [extracellular]. exit of acid metabolite of nifedipine into portal vein, no gene assigned. PMID 3203042.
- H+ + NADPH + O2 + Tacrolimus -> H2O + NADP+ + 12-HT or M-VI, 12-hydroxy tacrolimus in the endoplasmic reticulum. oxidation of tacrolimus in hepatocytes (EC 1.14.13.-, 1.14.14.1), encoded by CYP3A5 or CYP3A4. PMID 16501005, 12190331, 7536652, 1382896, 17965516.
- H+ + NADPH + O2 + 4-OH-midazolam -> H2O + NADP+ + 1,4-Dihydroxy-midazolam in the endoplasmic reticulum. oxidation of 4-OH-midazolam to 1,4-Dihydroxy-midazolam in hepatocytes (EC 1.14.13.-, 1.14.14.1), encoded by CYP3A5 or CYP3A4. PMID 8689807, 3196361, 8185679, 18256203, 17635335.
- H+ + NADPH + O2 + 1'-OH-midazolam -> H2O + NADP+ + 1,4-Dihydroxy-midazolam in the endoplasmic reticulum. oxidation of 1-OH-midazolam to 1,4-Dihydroxy-midazolam in hepatocytes (EC 1.14.13.-, 1.14.14.1), encoded by CYP3A5 or CYP3A4. PMID 8689807, 3196361, 8185679, 18256203, 17635335.
- UDP-glucuronate + 1'-OH-midazolam -> H+ + UDP + 1'-OH-midazolam-glucuronide in the endoplasmic reticulum. glucuronidation of 1-OH-midazolam in enterocytes, encoded by UGT2B7. PMID 17998299.
- H+ + NADPH + O2 + Midazolam -> H2O + NADP+ + 1'-OH-midazolam in the endoplasmic reticulum. oxidation of midazolam to 1-OH-midazolam in hepatocytes (EC 1.14.13.-, 1.14.14.1), encoded by CYP3A5 or CYP3A4. PMID 8689807, 3196361, 8185679, 18256203, 17635335.
- H2O + 3''-hydroxy-lovastatin lactone form -> H+ + 3''-hydroxy-lovastatin acid form in the cytosol. conversion of 3-hydroxy-lovastatin lactone to acid form (EC 3.1.1.2), encoded by PON3. PMID 1929403.
- H+ + NADPH + O2 + acetaminophen/paracetamol -> H2O + NADP+ + 3-hydroxy-acetaminophen in the endoplasmic reticulum. oxidation of acetaminophen to 3-OH-acetaminophen in hepatocytes (EC 1.14.13.-), encoded by CYP2E1 or CYP2A6. PMID 11095574.
- UDP-glucuronate + 4-OH-midazolam -> H+ + UDP + 4-OH-midazolam-glucuronide in the endoplasmic reticulum. glucuronidation of 4-OH-midazolam in enterocytes, encoded by UGT2B7. PMID 8689807, 3196361, 8185679, 18256203, 17998299.
- H+ + NADPH + O2 + Midazolam -> H2O + NADP+ + 4-OH-midazolam in the endoplasmic reticulum. oxidation of midazolam to 4-OH-midazolam in hepatocytes (EC 1.14.13.-, 1.14.14.1), encoded by CYP3A5 or CYP3A4. PMID 8689807, 3196361, 8185679, 18256203, 17635335.
- H2O + 6'-beta-hydroxy-lovastatin lactone form -> H+ + 6'-beta-hydroxy-lovastatin-acid form in the cytosol. conversion of lactone form of 6-beta-hydroxy-lovastatin to acid form (EC 3.1.1.2), encoded by PON3. PMID 7905377.
- 6'-beta-hydroxy-lovastatin-acid form -> 3'-hydroxy-iso-delta-4',5'-hydroxy acid form of lovastatin in the cytosol. acid catalyzed rearrangement of 6-beta-hydroxy-lovastatin-acid form, no gene assigned. PMID 7905377.
- ATP [cytosol] + H2O [cytosol] + 3'-hydroxy-iso-delta-4',5'-hydroxy acid form of lovastatin [cytosol] -> ADP [cytosol] + H+ [cytosol] + Pi [cytosol] + 3'-hydroxy-iso-delta-4',5'-hydroxy acid form of lovastatin [extracellular]. release of 3-hydroxy-iso-delta-4,5-hydroxy acid form of lovastatin into bile, encoded by ABCB1.
- H2O + 6'-exomethylene-lovastatin lactone form -> H+ + 6'-exomethylene-lovastatin-acid form in the cytosol. conversion of lactone form of 6-exomethylene-lovastatin to acid form (EC 3.1.1.2), encoded by PON3. PMID 9929499, 15772423, 1929403.
- ATP [cytosol] + H2O [cytosol] + 6'-exomethylene-lovastatin-acid form [cytosol] -> ADP [cytosol] + H+ [cytosol] + Pi [cytosol] + 6'-exomethylene-lovastatin-acid form [extracellular]. release of 6-exomethylene-lovastatin-acid form into bile, encoded by ABCB1.
- ATP [cytosol] + H2O [cytosol] + acetaminophen/paracetamol [cytosol] -> ADP [cytosol] + H+ [cytosol] + Pi [cytosol] + acetaminophen/paracetamol [extracellular]. efflux of acetaminophen by P-gp from the enterocytes into lumen (EC 3.6.3.44), encoded by ABCB1. PMID 16930294, 20955690.
- ATP [cytosol] + H2O [cytosol] + acetaminophen/paracetamol [extracellular] -> ADP [cytosol] + H+ [cytosol] + Pi [cytosol] + acetaminophen/paracetamol [cytosol]. uptake of acetaminophen by the hepatocytes, encoded by ABCC3.
- PAPS + acetaminophen/paracetamol -> H+ + PAP + sulphate-conjugate-acetaminophen in the cytosol. sulphation of acetaminophen in hepatocytes (EC 2.8.2.1), encoded by SULT1A1. PMID 2088871, 11535246, 9194521, 11215692.
- ATP [cytosol] + H2O [cytosol] + sulphate-conjugate-acetaminophen [cytosol] -> ADP [cytosol] + H+ [cytosol] + Pi [cytosol] + sulphate-conjugate-acetaminophen [extracellular]. efflux of acetaminophen-sulphate into hepatic vein, encoded by ABCC3 or ABCC4. PMID 17640958.
- acetaminophen/paracetamol [cytosol] <-> acetaminophen/paracetamol [endoplasmic reticulum]. ACMPitr, no gene assigned.
- ATP [cytosol] + H2O [cytosol] + acetaminophen-glutathione-conjugate [cytosol] -> ADP [cytosol] + H+ [cytosol] + Pi [cytosol] + acetaminophen-glutathione-conjugate [extracellular]. efflux of acetaminophen-glutathione-conjugate from enterocytes into portal blood, encoded by ABCC3.
- ATP [cytosol] + H2O [cytosol] + acetaminophen-glutathione-conjugate [extracellular] -> ADP [cytosol] + H+ [cytosol] + Pi [cytosol] + acetaminophen-glutathione-conjugate [cytosol]. uptake of acetaminophen-glutathione-conjugate by the hepatocytes, encoded by ABCC3.
- ATP [cytosol] + H2O [cytosol] + Acetaminophen glucuronide [cytosol] -> ADP [cytosol] + H+ [cytosol] + Pi [cytosol] + Acetaminophen glucuronide [extracellular]. efflux of acetaminophen-glucuronide-conjugate from enterocytes into portal blood, encoded by ABCC3.
- ATP [cytosol] + H2O [cytosol] + Acetaminophen glucuronide [extracellular] -> ADP [cytosol] + H+ [cytosol] + Pi [cytosol] + Acetaminophen glucuronide [cytosol]. uptake of acetaminophen-glucuronide-conjugate by the hepatocytes, encoded by ABCC3.
- H+ + NADPH + O2 + AM1 (cyclosporine) -> H2O + NADP+ + AM19 (cyclosporine) in the endoplasmic reticulum. alternative pathway for formation of AM19 from AM1 in hepatocytes (EC 1.14.13.-, 1.14.14.1), encoded by CYP3A5 or CYP3A4. PMID 8595701.
- H+ + NADPH + O2 + cyclosporine -> H2O + NADP+ + AM1 (cyclosporine) in the endoplasmic reticulum. oxidation of cyclosporine to AM1 in hepatocytes (EC 1.14.13.-, 1.14.14.1), encoded by CYP3A5 or CYP3A4. PMID 8361996, 2568911, 10503812.
- H+ + NADPH + O2 + cyclosporine -> H2O + NADP+ + AM9 (cyclosporine) in the endoplasmic reticulum. oxidation of cyclosporine to AM9 in hepatocytes (EC 1.14.13.-, 1.14.14.1), encoded by CYP3A5 or CYP3A4. PMID 8361996, 2568911, 10503812.
- cyclosporine [extracellular] <-> cyclosporine [cytosol]. uptake of cyclosporine by the enterocytes, no gene assigned. PMID 1540489.
- ATP [cytosol] + H2O [cytosol] + cyclosporine [cytosol] -> ADP [cytosol] + H+ [cytosol] + Pi [cytosol] + cyclosporine [extracellular]. efflux of cyclosporine by P-gp from the enterocytes into lumen (EC 3.6.3.44), encoded by ABCB1. PMID 20103563.
- cyclosporine [cytosol] <-> cyclosporine [endoplasmic reticulum]. CSAitr, no gene assigned.
- O2 + Losartan -> H+ + H2O + Losartan-E3174/ losartan-M6 in the endoplasmic reticulum. oxidation of losartan to active metabolite EXP3174 (M6) in hepatocytes (EC 1.14.13.-), encoded by CYP2C9 or CYP3A4. PMID 16029066, 7736913, 1352222, 8529329, 7736926, 11408373.
- ATP [cytosol] + H2O [cytosol] + Losartan [cytosol] -> ADP [cytosol] + H+ [cytosol] + Pi [cytosol] + Losartan [extracellular]. efflux of losartan by P-gp from the enterocytes into lumen (EC 3.6.3.44), encoded by ABCB1. PMID 20103563.
- chloride [cytosol] + Losartan [extracellular] <-> chloride [extracellular] + Losartan [cytosol]. uptake of losartan via antiport into enterocytes, no gene assigned. PMID 12024214.
- Losartan [cytosol] <-> Losartan [endoplasmic reticulum]. LSTNitr, no gene assigned.
- H+ + NADPH + O2 + Losartan -> H2O + NADP+ + Losartan-M1 in the endoplasmic reticulum. oxidation of losartan to Losartan-M1 in hepatocytes (EC 1.14.13.-), encoded by CYP2C9 or CYP3A4. PMID 16029066, 1352222, 18378273.
- H+ + NADPH + O2 + Losartan -> H2O + NADP+ + Losartan-M2 in the endoplasmic reticulum. oxidation of losartan to Losartan-M2 in hepatocytes (EC 1.14.13.-), encoded by CYP2C9 or CYP3A4. PMID 16029066, 1352222, 18378273.
- H+ + NADPH + O2 + Losartan -> H2O + NADP+ + Losartan-M5 in the endoplasmic reticulum. oxidation of losartan to Losartan-M5 in hepatocytes (EC 1.14.13.-), encoded by CYP2C9 or CYP3A4. PMID 16029066, 1352222, 18378273.
- UDP-glucuronate + Losartan -> UDP + Losartan-N2-glucuronide / Losartan-M7 in the endoplasmic reticulum. glucuronidation of losartan to losartan-M7/Losartan-N2-glucuronide in hepatocytes (EC 2.4.1.17), encoded by UGT2B7 or UGT2B17. PMID 16029066, 1352222, 18378273.
- chloride [extracellular] + Torasemide [cytosol] <-> chloride [cytosol] + Torasemide [extracellular]. efflux of Torasemide into hepatic vein, no gene assigned. PMID 9474471, 16934049, 10919840.
- H2O + lovastatin lactone form -> H+ + lovastatin-hydroxyacid form in the cytosol. conversion of pro-durg lovastatin to active hydroxyacid form in hepatocytes (EC 3.1.1.2), encoded by PON3. PMID 9929499, 15772423, 1929403.
- ATP [cytosol] + H2O [cytosol] + lovastatin-hydroxyacid form [cytosol] -> ADP [cytosol] + H+ [cytosol] + Pi [cytosol] + lovastatin-hydroxyacid form [extracellular]. efflux of lovastatin acid by P-gp from the enterocytes into lumen (EC 3.6.3.44), encoded by ABCB1. PMID 20103563.
- lovastatin-hydroxyacid form [cytosol] <-> lovastatin-hydroxyacid form [endoplasmic reticulum]. LVSTACIDitr, no gene assigned.
- H+ + NADPH + O2 + lovastatin-hydroxyacid form -> H2O + NADP+ + 6'-beta-hydroxy-lovastatin-acid form in the endoplasmic reticulum. hydroxylation of lovastatin-hydroxyacid form to 6-beta-hydroxy-lovastatin-acid form (EC 1.14.13.-, 1.14.14.1), encoded by CYP3A5 or CYP2C8 or CYP3A4. PMID 15998357.
- H+ + NADPH + O2 + lovastatin-hydroxyacid form -> 2 H2O + NADP+ + 6'-exomethylene-lovastatin-acid form in the endoplasmic reticulum. hydroxylation of lovastatin-hydroxyacid form to 6-beta-hydroxy-lovastatin-acid form (EC 1.14.13.-, 1.14.14.1), encoded by CYP3A5 or CYP2C8 or CYP3A4. PMID 15998357.
- H+ + NADPH + O2 + lovastatin lactone form -> H2O + NADP+ + 3''-hydroxy-lovastatin lactone form in the endoplasmic reticulum. oxidation of lovastatin to 3-hydroxy-lovastatin in hepatocytes (EC 1.14.13.-, 1.14.14.1), encoded by CYP3A5 or CYP2C8 or CYP3A4. PMID 1929403, 15998357, 11029845.
- 3''-hydroxy-lovastatin lactone form [endoplasmic reticulum] <-> 3''-hydroxy-lovastatin lactone form [cytosol]. 3HLVSTitr, no gene assigned.
- H+ + NADPH + O2 + lovastatin lactone form -> H2O + NADP+ + 6'-beta-hydroxy-lovastatin lactone form in the endoplasmic reticulum. oxidation of lovastatin to 6-beta-hydroxy-lovastatin in hepatocytes (EC 1.14.13.-, 1.14.14.1), encoded by CYP3A5 or CYP2C8 or CYP3A4. PMID 1929403, 15998357, 11029845.
- 6'-beta-hydroxy-lovastatin lactone form [endoplasmic reticulum] <-> 6'-beta-hydroxy-lovastatin lactone form [cytosol]. 6HLVSTitr, no gene assigned.
- H+ + NADPH + O2 + lovastatin lactone form -> 2 H2O + NADP+ + 6'-exomethylene-lovastatin lactone form in the endoplasmic reticulum. oxidation of lovastatin to 6-exomethylene-lovastatin in hepatocytes (EC 1.14.13.-, 1.14.14.1), encoded by CYP3A5 or CYP2C8 or CYP3A4. PMID 1929403, 15998357, 11029845.
- 6'-exomethylene-lovastatin lactone form [endoplasmic reticulum] <-> 6'-exomethylene-lovastatin lactone form [cytosol]. 6MELVSTitr, no gene assigned.
- ATP [cytosol] + H2O [cytosol] + lovastatin lactone form [cytosol] -> ADP [cytosol] + H+ [cytosol] + Pi [cytosol] + lovastatin lactone form [extracellular]. efflux of lovastatin lactone by P-gp from the enterocytes into lumen (EC 3.6.3.44), encoded by ABCB1. PMID 20103563.
- lovastatin lactone form [extracellular] <-> lovastatin lactone form [cytosol]. uptake of lovastatin by enterocytes, no gene assigned. PMID 16714062.
- lovastatin lactone form [cytosol] <-> lovastatin lactone form [endoplasmic reticulum]. LVSTitr, no gene assigned.
- Midazolam [extracellular] <-> Midazolam [cytosol]. uptake of midazolam by enterocytes, no gene assigned. PMID 17498391.
- ATP [cytosol] + H2O [cytosol] + Midazolam [cytosol] -> ADP [cytosol] + H+ [cytosol] + Pi [cytosol] + Midazolam [extracellular]. efflux of midazolam by P-gp from the enterocytes into lumen (EC 3.6.3.44), encoded by ABCB1. PMID 12751631.
- Midazolam [cytosol] <-> Midazolam [endoplasmic reticulum]. MDZitr, no gene assigned.
- ATP [cytosol] + H2O [cytosol] + acetaminophen-mercapturate-conjugate/N-acetyl-cysteine-acetaminophen [cytosol] -> ADP [cytosol] + H+ [cytosol] + Pi [cytosol] + acetaminophen-mercapturate-conjugate/N-acetyl-cysteine-acetaminophen [extracellular]. efflux of acetaminophen-mercapturate-conjugate from enterocytes into portal blood, encoded by ABCC3.
- ATP [cytosol] + H2O [cytosol] + acetaminophen-mercapturate-conjugate/N-acetyl-cysteine-acetaminophen [extracellular] -> ADP [cytosol] + H+ [cytosol] + Pi [cytosol] + acetaminophen-mercapturate-conjugate/N-acetyl-cysteine-acetaminophen [cytosol]. uptake of acetaminophen-mercapturate-conjugate by the hepatocytes, encoded by ABCC3.
- H2O + simvastatin-acyl-glucuronide -> glucuronate + H+ + simvastatin dihydroxy acid form in the endoplasmic reticulum. beta-glucuronidation of simvastatin-acyl-glucuronide to simvastatin dihydroxy acid form (EC 3.2.1.31), encoded by GUSB. PMID 11950779.
- UDP-glucuronate + simvastatin dihydroxy acid form -> UDP + simvastatin-acyl-glucuronide in the endoplasmic reticulum. glucuronidation of the open acid form of simvastatin (EC 2.4.1.17), encoded by UGT1A1 or UGT1A3. PMID 11950779.
- Tacrolimus [extracellular] <-> Tacrolimus [cytosol]. uptake of tacrolimus by enterocytes, no gene assigned. PMID 12676880.
- ATP [cytosol] + H2O [cytosol] + Tacrolimus [cytosol] -> ADP [cytosol] + H+ [cytosol] + Pi [cytosol] + Tacrolimus [extracellular]. efflux of tacrolimus into intestinal lumen by P-gp, encoded by ABCB1. PMID 12190331, 12676880.
- Tacrolimus [cytosol] <-> Tacrolimus [endoplasmic reticulum]. TACRitr, no gene assigned.